Sphingolipid metabolism in Staphylococcus epidermidis VCU081
Subsystem of AGORA2 Staphylococcus epidermidis VCU081, a genome-scale metabolic model of Staphylococcus epidermidis VCU081, version 2.01. It holds 4 reactions and 5 genes.

1. Sphingomyelin Phosphodiesterase, EC 3.1.4.12
   H2O + sphingomyelin betaine → choline phosphate(1-) + N-acylsphingosine + H+  (cytosol)
   Genes: SEVCU081_RS03630 or SEVCU081_RS03930

2. S-Adenosyl-L-Methionine:Phosphodimethylethanolamine N-Methyltransferase, EC 2.1.1.103
   Phosphodimethylethanolamine + S-Adenosyl-L-methionine ⇌ S-Adenosyl-L-homocysteine + choline phosphate(1-)  (cytosol)
   Genes: cobA [WP_002438313.1]
   KEGG R06869; MetaNetX MNXR105386

3. S-Adenosyl-L-Methionine:Methylethanolamine Phosphate N-Methyltransferase, EC 2.1.1.103
   N-methylethanolaminium phosphate(1-) + S-Adenosyl-L-methionine ⇌ Phosphodimethylethanolamine + S-Adenosyl-L-homocysteine + 2 H+  (cytosol)
   Genes: cobA [WP_002438313.1]
   KEGG R06868; MetaNetX MNXR105385

4. CMP-2-aminoethylphosphonate: N-Acylsphingosine 2-aminoethylphosphonate transferase
   CMP-2-aminoethylphosphonate + N-acylsphingosine ⇌ CMP + Ceramide ciliatine + 2 H+  (cytosol)
   Genes: WP_002485425.1 or WP_002469217.1